One subsystem of OGalacModel (HelgeMonsson/MasterThesis), a genome-scale metabolic model of Escherichia coli str. K-12 substr. MG1655: 232 reactions and 231 genes.
The model file names no subsystems; reactions are grouped by the subsystem or pathway that their identifiers have in BiGG, VMH, KEGG or MetaCyc, so a group may be only a fragment of its pathway.

- 3-Hydroxypropanal + H+ + NADPH ⇌ 1,3-Propanediol + NADP+ in the cytosol. 1,3-propanediol dehydrogenase, encoded by yqhD.
- 2 Deoxy D glucose 6 phosphate + H2O → 2 Deoxy D glucose + Phosphate in the cytosol. 2 deoxyglucose 6 phosphatase (EC 3.1.3.68), encoded by yigL or hxpB or hxpA or cof.
- 2-hydroxyethyldisulfide + 2 Reduced glutathione → Oxidized glutathione + 2 Mercaptoethanol in the cytosol. 2-hydroxyethyldisulfide reductase, encoded by yghU or yfcG.
- 2-hydroxycyclohepta-1,4,6-triene-1-carboxyl-CoA + H2O → 2-hydroxycyclohepta-1,4,6-triene-1-carboxylate + CoA in the cytosol. 2-hydroxycyclohepta-1,4,6-triene-1-carboxyl-CoA thioesterase, encoded by paaY.
- 3-hydroxycinnamic acid + H+ + NADH + O2 → 2,3-dihydroxicinnamic acid + H2O + NAD+ in the cytosol. 3-hydroxycinnamate hydroxylase (EC 1.14.13.127), encoded by mhpA.
- 2,3-dihydroxicinnamic acid + O2 → H+ + 2-hydroxy-6-ketononatrienedioate in the cytosol. 2,3-dihydroxycinnamate 1,2-dioxygenase (EC 1.13.11.16), encoded by mhpB.
- H2O + 2-hydroxy-6-ketononatrienedioate → Fumarate + H+ + 2-Oxopent-4-enoate in the cytosol. 2-hydroxy-6-ketononotrienedioate hydrolase (EC 3.7.1.14), encoded by mhpC.
- H2O + 2-Oxopent-4-enoate → 4-Hydroxy-2-oxopentanoate in the cytosol. 2-oxopent-4-enoate hydratase (EC 4.2.1.80), encoded by mhpD.
- 4-Hydroxy-2-oxopentanoate → Acetaldehyde + Pyruvate in the cytosol. 4-hydroxy-2-oxopentanoate aldolase (EC 4.1.2, 4.1.2.n4, 4.1.3.39), encoded by mhpE.
- Acetaldehyde + H2O + NADP+ → Acetate + 2 H+ + NADPH in the cytosol. Aldehyde dehydrogenase (acetaldehyde, NADP) (EC 1.2.1.-, 1.2.1.4, 1.2.1.5), encoded by aldB or yqhD or yghA or ybbO or ahr.
- 2-dehydro-3-deoxy-D-arabinonate ⇌ Glycolaldehyde + Pyruvate in the cytosol. 2-dehydro-3-deoxy-D-arabinonate Aldolase, encoded by yjhH or yagE.
- 2-Dehydro-3-deoxy-D-galactonate 6-phosphate ⇌ Glyceraldehyde 3-phosphate + Pyruvate in the cytosol. 2-dehydro-3-deoxy-6-phosphogalactonate aldolase (EC 4.1.2.21, 4.1.2.55), encoded by dgoA.
- Glyceraldehyde 3-phosphate + H2O → D-Glyceraldehyde + Phosphate in the cytosol. Glyceraldehyde-3-phosphate phosphatase, encoded by hxpB.
- D-Glyceraldehyde + H+ + NADH ⇌ Glycerol + NAD+ in the cytosol. Alcohol dehydrogenase (glycerol) (EC 1.1.1.21, 1.1.1.72), encoded by adhP or adhE.
- Glycerol + NAD+ → Dihydroxyacetone + H+ + NADH in the cytosol. Glycerol dehydrogenase (EC 1.1.1.6), encoded by gldA.
- Dihydroxyacetone + Phosphoenolpyruvate → Dihydroxyacetone phosphate + Pyruvate in the cytosol. Dihydroxyacetone phosphotransferase (EC 2.7.1.121), encoded by dhaK and dhaM and ptsI and ptsH and dhaL.
- Dihydroxyacetone phosphate + H2O → Dihydroxyacetone + Phosphate in the cytosol. Alkaline phosphatase (EC 3.1.3, 3.1.3.1, 3.1.3.2), encoded by yqaB.
- L-Fuculose 1-phosphate ⇌ Dihydroxyacetone phosphate + L-Lactaldehyde in the cytosol. L-fuculose 1-phosphate aldolase (EC 4.1.2.17), encoded by ygbL or fucA.
- Glycerol 3-phosphate + NADP+ ⇌ Dihydroxyacetone phosphate + H+ + NADPH in the cytosol. Glycerol-3-phosphate dehydrogenase (NADP) (EC 1.1.1.94), encoded by gpsA.
- L-Rhamnulose 1-phosphate ⇌ Dihydroxyacetone phosphate + L-Lactaldehyde in the cytosol. Rhamnulose-1-phosphate aldolase (EC 4.1.2.19), encoded by rhaD.
- D-Tagatose 1,6-biphosphate ⇌ Dihydroxyacetone phosphate + Glyceraldehyde 3-phosphate in the cytosol. Tagatose-bisphosphate aldolase (EC 4.1.2.40), encoded by (kbaZ and kbaY) or (gatZ and gatY).
- H2O + L-Lactaldehyde + NAD+ → 2 H+ + L-Lactate + NADH in the cytosol. Lactaldehyde dehydrogenase (EC 1.2.1.22), encoded by aldA.
- H+ + L-Lactaldehyde + NADH ⇌ (S)-Propane-1,2-diol + NAD+ in the cytosol. Lacaldehyde reductase (S-propane-1,2-diol forming) (EC 1.1.1.77), encoded by fucO.
- H+ + L-Lactaldehyde + NADPH → (S)-Propane-1,2-diol + NADP+ in the cytosol. Lacaldehyde reductase (S-propane-1,2-diol forming), encoded by yahK.
- 2-dehydro-3-deoxy-L-rhamnonate ⇌ L-Lactaldehyde + Pyruvate in the cytosol. 2-keto-3-deoxy-L-rhamnonate aldolase, encoded by yfaU.
- Methylisocitrate ⇌ Pyruvate + Succinate in the cytosol. Methylisocitrate lyase (EC 4.1.3.30), encoded by prpB.
- Propanoyl-CoA + Succinate → Propionate (n-C3:0) + Succinyl-CoA in the cytosol. Propanoyl-CoA: succinate CoA-transferase (EC 2.8.3.1), encoded by scpC.
- ATP + CoA + Propionate (n-C3:0) → ADP + Phosphate + Propanoyl-CoA in the cytosol. Acetate-CoA ligase (ADP-forming) (EC 6.2.1.13), encoded by acs or prpE.
- H2O + Oxaloacetate + Propanoyl-CoA → 2-Methylcitrate + CoA + H+ in the cytosol. 2-methylcitrate synthase (EC 2.3.3.5), encoded by prpC.
- 2-Methylcitrate → Cis-2-Methylaconitate + H2O in the cytosol. 2-methylcitrate dehydratase (EC 4.2.1.79), encoded by prpD.
- Cis-2-Methylaconitate + H2O ⇌ Methylisocitrate in the cytosol. 2-methylisocitrate dehydratase (EC 4.2.1.99), encoded by acnB.
- NADP+ + Propanoyl-CoA ⇌ H+ + NADPH + Propenoyl-CoA in the cytosol. Propanoyl-CoA:NADP+ 2-oxidoreductase (EC 1.3.1.-, 1.3.1.84), encoded by yhdH.
- Phosphate + Propanoyl-CoA → CoA + Propanoyl phosphate in the cytosol. Phosphate acetyltransferase (EC 2.3.1.222, 2.3.1.8), encoded by pta.
- ADP + Propanoyl phosphate ⇌ ATP + Propionate (n-C3:0) in the cytosol. Propionate kinase (EC 2.7.2.15), encoded by tdcD.
- Succinyl-CoA → (S)-Methylmalonyl-CoA in the cytosol. Methylmalonyl-CoA mutase, encoded by scpA.
- H+ + (S)-Methylmalonyl-CoA → CO2 + Propanoyl-CoA in the cytosol. Methylmalonyl-CoA decarboxylase (EC 4.1.1.41, 4.1.1.9), encoded by scpB.
- ATP + Glycerol → ADP + Glycerol 3-phosphate + H+ in the cytosol. Glycerol kinase (EC 2.7.1.30), encoded by glpK.
- Glycerol 3-phosphate + H2O → Glycerol + Phosphate in the cytosol. Glycerol-3-phosphatase (EC 3.1.3.2, 3.1.3.21), encoded by ybiV or umpH.
- 3-Hydroxypropanal + H2O + NAD+ → 3-Hydroxypropanoate + 2 H+ + NADH in the cytosol. 3-Hydroxypropanal Dehydrogenase, encoded by puuC.
- 3-(3-hydroxy-phenyl)propionate + H+ + NADH + O2 → 3-(2,3-Dihydroxyphenyl)propanoate + H2O + NAD+ in the cytosol. 3-(3-hydroxy-phenyl)propionate hydroxylase (EC 1.14.13.127), encoded by mhpA.
- 3-(2,3-Dihydroxyphenyl)propanoate + O2 → H+ + 2-Hydroxy-6-oxonona-2,4-diene-1,9-dioate in the cytosol. 2,3-dihydroxypheylpropionate 1,2-dioxygenase (EC 1.13.11.16), encoded by mhpB.
- H2O + 2-Hydroxy-6-oxonona-2,4-diene-1,9-dioate → H+ + 2-Oxopent-4-enoate + Succinate in the cytosol. 2-hydroxy-6-ketonona-2,4-dienedioic acid hydrolase (EC 3.7.1.14), encoded by mhpC.
- D-Ribulose 5-phosphate ⇌ D-Arabinose 5-phosphate in the cytosol. Arabinose-5-phosphate isomerase (EC 5.3.1.13), encoded by kdsD or gutQ.
- 1,4-alpha-D-glucan → Maltohexaose in the cytosol. Alpha-amylase, encoded by amyA.
- Maltose + Maltohexaose → D-Glucose + Maltoheptaose in the cytosol. Amylomaltase (maltohexaose) (EC 2.4.1.25), encoded by malQ.
- Acetyl-CoA + D-Glucose ⇌ 6-Acetyl-D-glucose + CoA in the cytosol. D-glucose O-acetyltransferase (EC 2.3.1.79), encoded by maa.
- D-Glucose ⇌ D-Fructose in the cytosol. Xylose isomerase (EC 5.3.1.5), encoded by xylA.
- ATP + D-Fructose → ADP + D-Fructose 6-phosphate + H+ in the cytosol. Hexokinase (D-fructose:ATP) (EC 2.7.1.1, 2.7.1.4), encoded by mak.
- Allulose 6-phosphate ⇌ D-Fructose 6-phosphate in the cytosol. Allulose 6-phosphate epimerase (EC 5.1.3, 5.1.3.-), encoded by alsE.
- D-Fructose 6-phosphate + H2O → D-Fructose + Phosphate in the cytosol. D-fructose 6-phosphate phosphatase, encoded by ybiV or yidA or yqaB or hxpA or yigL.
- D-Mannitol 1-phosphate + NAD+ ⇌ D-Fructose 6-phosphate + H+ + NADH in the cytosol. Mannitol-1-phosphate 5-dehydrogenase (EC 1.1.1.17), encoded by mtlD.
- D-Mannose 6-phosphate ⇌ D-Fructose 6-phosphate in the cytosol. Mannose-6-phosphate isomerase (EC 5.3.1.8), encoded by manA.
- NAD+ + D-Sorbitol 6-phosphate ⇌ D-Fructose 6-phosphate + H+ + NADH in the cytosol. Sorbitol-6-phosphate dehydrogenase (EC 1.1.1.140), encoded by srlD.
- H2O + Maltoheptaose → D-Glucose + Maltohexaose in the cytosol. Maltodextrin glucosidase (maltoheptaose) (EC 3.2.1.20), encoded by malZ.
- H2O + Maltohexaose → D-Glucose + Maltopentaose in the cytosol. Maltodextrin glucosidase (maltohexaose) (EC 3.2.1.20), encoded by malZ.
- Maltose + Maltopentaose → D-Glucose + Maltohexaose in the cytosol. Amylomaltase (maltopentaose) (EC 2.4.1.25), encoded by malQ.
- Maltohexaose + Phosphate ⇌ D-Glucose 1-phosphate + Maltopentaose in the cytosol. Maltodextrin phosphorylase (maltohexaose) (EC 2.4.1.1), encoded by malP.
- Maltopentaose + Phosphate ⇌ D-Glucose 1-phosphate + Maltotetraose in the cytosol. Maltodextrin phosphorylase (maltopentaose) (EC 2.4.1.1), encoded by malP.
- Maltoheptaose + Phosphate ⇌ D-Glucose 1-phosphate + Maltohexaose in the cytosol. Maltodextrin phosphorylase (maltoheptaose) (EC 2.4.1.1), encoded by malP.
- D-Glucose 1-phosphate ⇌ D-Glucose 6-phosphate in the cytosol. Phosphoglucomutase (EC 5.4.2.2, 5.4.2.5, 5.4.2.8), encoded by yqaB or pgm or ycjU.
- Fructoselysine Phosphate + H2O ⇌ D-Glucose 6-phosphate + L-Lysine in the cytosol. Fructoselysine phosphate deglycase, encoded by frlB.
- D-Glucose 6-phosphate + UDPglucose → H+ + Alpha,alpha'-Trehalose 6-phosphate + UDP in the cytosol. Alpha,alpha-trehalose-phosphate synthase (UDP-forming) (EC 2.4.1.15), encoded by otsA.
- H2O + Alpha,alpha'-Trehalose 6-phosphate → D-Glucose 6-phosphate + D-Glucose in the cytosol. Trehalose-6-phosphate hydrolase (EC 3.2.1.122, 3.2.1.93), encoded by treC.
- H2O + Alpha,alpha'-Trehalose 6-phosphate → Phosphate + Trehalose in the cytosol. Trehalose-phosphatase (EC 3.1.3.12), encoded by otsB.
- H2O + Trehalose → 2 D-Glucose in the cytosol. Alpha,alpha-trehalase (EC 3.2.1.28), encoded by treF.
- Alpha-D-Galactose 1-phosphate + UDPglucose ⇌ D-Glucose 1-phosphate + UDPgalactose in the cytosol. UDPglucose--hexose-1-phosphate uridylyltransferase (EC 2.7.7.12), encoded by galT.
- UDPglucose ⇌ UDPgalactose in the cytosol. UDPglucose 4-epimerase (EC 5.1.3.2), encoded by galE.
- Maltose + Maltotetraose → D-Glucose + Maltopentaose in the cytosol. Amylomaltase (maltotetraose) (EC 2.4.1.25), encoded by malQ.
- H2O + Maltopentaose → D-Glucose + Maltotetraose in the cytosol. Maltodextrin glucosidase (maltopentaose) (EC 3.2.1.20, 3.2.1.74), encoded by malZ.
- H2O + Maltotetraose → D-Glucose + Maltotriose in the cytosol. Maltodextrin glucosidase (maltotetraose), encoded by malZ.
- Maltose + Maltotriose → D-Glucose + Maltotetraose in the cytosol. Amylomaltase (maltotriose) (EC 2.4.1.25), encoded by malQ.
- H2O + Maltotriose → D-Glucose + Maltose in the cytosol. Maltodextrin glucosidase (maltotriose) (EC 3.2.1.20), encoded by malZ.
- Acetyl-CoA + Maltose ⇌ Acetyl-maltose + CoA in the cytosol. Maltose O-acetyltransferase (EC 2.3.1.79), encoded by maa.
- 1,4-alpha-D-glucan → Maltohexaose in the periplasm. Alpha-amylase (periplasm), encoded by malS.
- Arbutin 6-phosphate + H2O → D-Glucose 6-phosphate + Hydroquinone in the cytosol. Arbutin 6-phosphate glucohydrolase (EC 3.2.1.86), encoded by bglA or bglB or ascB.
- N-acetylmuramate 6-phosphate + H2O → N-Acetyl-D-glucosamine 6-phosphate + D-Lactate in the cytosol. N-acetylmuramate 6-phosphate hydrolase (EC 4.2.1.126), encoded by murQ.
- N-Acetyl-D-glucosamine 6-phosphate + H2O → Acetate + D-Glucosamine 6-phosphate in the cytosol. N-acetylglucosamine-6-phosphate deacetylase (EC 3.5.1.25), encoded by nagA.
- D-Glucosamine 6-phosphate + H2O → D-Fructose 6-phosphate + Ammonium in the cytosol. Glucosamine-6-phosphate deaminase (EC 3.5.99.6), encoded by nagB.
- N-Acetyl-D-mannosamine 6-phosphate ⇌ N-Acetyl-D-glucosamine 6-phosphate in the cytosol. N-acetylmannosamine 6-phosphate epimerase (EC 5.1.3.9), encoded by nanE.
- N-Acetylneuraminate → N-Acetyl-D-mannosamine + Pyruvate in the cytosol. N-Acetylneuraminate lyase (EC 4.1.3.3), encoded by nanA.
- N-Acetyl-D-mannosamine + ATP → N-Acetyl-D-mannosamine 6-phosphate + ADP + H+ in the cytosol. N-acetyl-D-mannosamine kinase (EC 2.7.1.60), encoded by nanK.
- Adenosine + H2O → Adenine + D-Ribose in the cytosol. Adenosine hydrolase (EC 3.2.2.1, 3.2.2.7, 3.2.2.8), encoded by rihC.
- ATP + D-Ribose → ADP + H+ + Alpha-D-Ribose 5-phosphate in the cytosol. Ribokinase (EC 2.7.1.15), encoded by rbsK.
- Alpha-D-Ribose 1-phosphate ⇌ Alpha-D-Ribose 5-phosphate in the cytosol. Phosphopentomutase (EC 5.4.2, 5.4.2.2, 5.4.2.7), encoded by deoB.
- H2O + Alpha-D-Ribose 5-phosphate → Phosphate + D-Ribose in the cytosol. Ribose 5-phosphate phosphatase, encoded by ybiV or yqaB or umpH or hxpA or yidA.
- H2O + NAD+ + Phenylacetaldehyde ⇌ 2 H+ + NADH + Phenylacetic acid in the cytosol. Aldehyde dehydrogenase (phenylacetaldehyde, NAD) (EC 1.2.1.39, 1.2.1.5), encoded by feaB.
- ATP + CoA + Phenylacetic acid → AMP + Phenylacetyl-CoA + Diphosphate in the cytosol. Phenylacetate-CoA ligase (EC 6.2.1.30), encoded by paaK.
- H+ + NADPH + O2 + Phenylacetyl-CoA → H2O + NADP+ + Ring 1,2-epoxyphenylacetyl-CoA in the cytosol. Ring 1,2-phenylacetyl-CoA epoxidase (NADPH), encoded by paaD and paaA and paaE and paaB and paaC.
- Ring 1,2-epoxyphenylacetyl-CoA ⇌ 2-oxepin-2(3H)-ylideneacetyl-CoA in the cytosol. Ring 1,2-epoxyphenylacetyl-CoA isomerase (oxepin-CoA forming), encoded by paaG.
- 2-oxepin-2(3H)-ylideneacetyl-CoA + 2 H2O + NADP+ → 3-oxo-5,6-dehydrosuberyl-CoA + 2 H+ + NADPH in the cytosol. Oxepin-CoA hydrolase/ 3-oxo-5,6-dehydrosuberyl-CoA semialdehyde dehydrogenase (NADP+), encoded by paaZ.
- 3-oxo-5,6-dehydrosuberyl-CoA + CoA → 2,3-dehydroadipyl-CoA + Acetyl-CoA in the cytosol. 3-oxo-5,6-dehydrosuberyl-CoA thiolase (EC 2.3.1.223), encoded by paaJ and paaG.
- 2,3-dehydroadipyl-CoA + H2O ⇌ (3S)-3-Hydroxyadipyl-CoA in the cytosol. 2,3-dehydroadipyl-CoA hydratase (EC 4.2.1.17), encoded by paaF.
- (3S)-3-Hydroxyadipyl-CoA + NAD+ ⇌ H+ + NADH + 3-Oxoadipyl-CoA in the cytosol. 3-hydroxyadipyl-CoA dehydrogenase (NAD+) (EC 1.1.1.157, 1.1.1.35), encoded by paaH.
- Acetoacetate + Acetyl-CoA → Acetoacetyl-CoA + Acetate in the cytosol. Acetyl-CoA:acetoacetyl-CoA transferase (EC 2.8.3.8, 2.8.3.9), encoded by (atoA and atoD) or ydiF.
- Acetyl-CoA + Butyrate (n-C4:0) → Acetate + Butanoyl-CoA in the cytosol. Acetyl-CoA:butyrate-CoA transferase (EC 2.8.3.8), encoded by atoA and atoD.
- Acetyl-CoA + Hexanoate (n-C6:0) → Acetate + Hexanoyl-CoA (n-C6:0CoA) in the cytosol. Acetyl-CoA:hexanoate-CoA transferase (EC 2.8.3.8), encoded by atoA and atoD.
- H2O + Phenylacetyl-CoA → CoA + H+ + Phenylacetic acid in the cytosol. Phenylacetyl-CoA thioesterase, encoded by paaI.
- H2O + NADP+ + Propanal → 2 H+ + NADPH + Propionate (n-C3:0) in the cytosol. Aldehyde dehydrogenase (propanal, NADP), encoded by aldB or ahr or yqhD.
- Butanal + H2O + NAD+ → Butyrate (n-C4:0) + 2 H+ + NADH in the cytosol. Aldehyde dehydrogenase (butanal, NAD), no gene assigned.
- D-Allose + ATP → ADP + D-Allose 6-phosphate + H+ in the cytosol. Allose kinase (EC 2.7.1.55), encoded by alsK.
- D-Allose 6-phosphate ⇌ Allulose 6-phosphate in the cytosol. Allose 6-phosphate isomerase (EC 5.3.1.6), encoded by rpiB.
- D-Altronate → 2-Dehydro-3-deoxy-D-gluconate + H2O in the cytosol. Altronate hydrolase (EC 4.2.1.7), encoded by uxaA.
- 2-Dehydro-3-deoxy-D-gluconate + ATP → 2-Dehydro-3-deoxy-D-gluconate 6-phosphate + ADP + H+ in the cytosol. 2-dehydro-3-deoxygluconokinase (EC 2.7.1.178, 2.7.1.45), encoded by kdgK.
- D Arabinose ⇌ D-Ribulose in the cytosol. L-fucose isomerase (EC 5.3.1.3), encoded by fucI.
- L-Arabinose ⇌ L-Ribulose in the cytosol. L-arabinose isomerase (EC 5.3.1.4, 5.3.1.5), encoded by araA.
- ATP + L-Ribulose → ADP + H+ + L-Ribulose 5-phosphate in the cytosol. L-ribulokinase (L-ribulose) (EC 2.7.1.16), encoded by araB.
- L-Ribulose 5-phosphate ⇌ D-Xylulose 5-phosphate in the cytosol. L-ribulose-phosphate 4-epimerase (EC 5.1.3.4), encoded by araD or ulaF or sgbE.
- ATP + Methylphosphonic acid → Adenine + ?-D-ribose-1-methylphosphonate-5-triphosphate in the cytosol. ?-D-ribose 1-methylphosphonate 5-triphosphate synthase, encoded by phnL and phnH and phnI and phnG.
- H2O + ?-D-ribose-1-methylphosphonate-5-triphosphate → H+ + Diphosphate + ?-D-ribose-1-methylphosphonate 5-phosphate in the cytosol. RPnTP hydrolase, encoded by phnM.
- ?-D-ribose-1-methylphosphonate 5-phosphate → Methane + 5-phospho-?-D-ribose 1,2-cyclic phosphate in the cytosol. Carbon-phosphorous lyase, encoded by phnJ.
- H2O + 5-phospho-?-D-ribose 1,2-cyclic phosphate → H+ + D-Ribose 1,5-bisphosphate in the cytosol. 5-phospho-?-D-ribosyl 1,2-cyclic phosphate phosphodiesterase, encoded by phnP.
- ATP + D-Ribose 1,5-bisphosphate → ADP + 5-Phospho-alpha-D-ribose 1-diphosphate in the cytosol. Ribose-1,5-bisphosphokinase (EC 2.7.4.23), encoded by phnN.
- L-ascorbate-6-phosphate + H2O → 3-keto-L-gulonate-6-phosphate + H+ in the cytosol. L-ascorbate 6-phosphate lactonase (EC 3.1.1, 3.1.1.-), encoded by ulaG.
- 3-keto-L-gulonate-6-phosphate + H+ → CO2 + L-Xylulose 5-phosphate in the cytosol. 3-keto-L-gulonate 6-phosphate decarboxylase (EC 4.1.1.85), encoded by ulaD or sgbH.
- L-Xylulose 5-phosphate → L-Ribulose 5-phosphate in the cytosol. L-xylulose 5-phosphate 3-epimerase (EC 5.-.-.-, 5.1.3.22), encoded by ulaE or sgbU.
- 6-Phospho-beta-D-glucosyl-(1,4)-D-glucose + H2O → D-Glucose 6-phosphate + D-Glucose in the cytosol. 6-phospho-beta-glucosidase, encoded by chbF or ascB or bglB.
- Cyclic diguanosine monophosphate + H2O → 5-Phosphoguanylyl(3->5)guanosine + H+ in the cytosol. 3,5-cyclic-nucleotide phosphodiesterase, encoded by pdeF or dosP or pdeH or pdeR or pdeL.
- Cholate c + NAD+ → 3?,12?-dihydroxy-7-oxo-5?-cholan-24-oate + H+ + NADH in the cytosol. 7-?-hydroxysteroid dehydrogenase, encoded by hdhA.
- Trans-Cinnamate + H+ + NADH + O2 → Cis-3-(3-carboxyethenyl)-3,5-cyclohexadiene-1,2-diol + NAD+ in the cytosol. Cinnamate dioxygenase (EC 1.14.12.19), encoded by hcaD and hcaE and hcaC and hcaF.
- Cis-3-(3-carboxyethenyl)-3,5-cyclohexadiene-1,2-diol + NAD+ → 2,3-dihydroxicinnamic acid + H+ + NADH in the cytosol. 2,3-dihydroxycinnamate dehydrogenase (EC 1.3.1.87), encoded by hcaB.
- Curcumin + H+ + NADPH → Dihydrocurcumin + NADP+ in the cytosol. NADPH-dependent curcumin reductase, encoded by curA.
- Dihydrocurcumin + H+ + NADPH → NADP+ + Tetrahydrocurcumin in the cytosol. NADPH-dependent dihydrocurcumin reductase, encoded by curA.
- Cytidine + H2O → Cytosine + D-Ribose in the cytosol. Cytidine hydrolase (EC 3.2.2.3, 3.2.2.8), encoded by rihB or rihA or rihC.
- 2,3-diaminopropionate + H2O → 2 Ammonium + Pyruvate in the cytosol. 2,3-diaminopropionate amonnia lyase (EC 4.3.1.15), encoded by ygeX.
- Diacetylchitobiose-6-phosphate + H2O → Acetate + N-monoacetylchitobiose 6'-phosphate in the cytosol. Chito-oligosaccharide mono-deacetylase, encoded by chbG.
- H2O + N-monoacetylchitobiose 6'-phosphate → N-Acetyl-D-glucosamine 6-phosphate + D-Glucosamine in the cytosol. Monoacetylchitobiose-6-phosphate hydrolase, encoded by chbF.
- 6,7-Dihydropteridine + 3 H+ + NADPH → NADP+ + 5,6,7,8-tetrahydropteridine in the cytosol. Dihydropteridine reductase (EC 1.5.1.34), encoded by nfsB.
- 6,7-Dihydropteridine + 3 H+ + NADH → NAD+ + 5,6,7,8-tetrahydropteridine in the cytosol. Dihydropteridine reductase (NADH) (EC 1.5.1.34), encoded by nfsB.
- 2,5-diketo-D-gluconate + H+ + NADPH → 2-Dehydro-L-gulonate + NADP+ in the cytosol. 2,5-diketo-D-gluconate reductase, encoded by dkgA or dkgB.
- 2-Dehydro-L-gulonate + H+ + NADH → D-Gluconate + NAD+ in the cytosol. 2-Dehydro-L-gulonate reductase to gluconate (NADH), encoded by ghrB.
- D-Gluconate + NAD+ ⇌ 5-Dehydro-D-gluconate + H+ + NADH in the cytosol. 5-keto-D-gluconate 5-reductase, encoded by kduD or idnO.
- 5-Dehydro-D-gluconate + H+ + NADPH → D-Gluconate + NADP+ in the cytosol. 5-dehydro-D-gluconate reductase (EC 1.1.1, 1.1.1.69), encoded by idnO.
- ATP + D-Gluconate → 6-Phospho-D-gluconate + ADP + H+ in the cytosol. Gluconokinase (EC 2.7.1.12), encoded by gntK or idnK.
- 6-Phospho-D-gluconate + H2O → D-Gluconate + Phosphate in the cytosol. Phosphogluconate phosphatase, encoded by yieH or yqaB.
- 5-Dehydro-D-gluconate + H+ + NADH ⇌ L-Idonate + NAD+ in the cytosol. L-idonate 5-dehydrogenase (EC 1.1.1.264, 1.1.1.366), encoded by idnD.
- 5-Dehydro-D-gluconate + H+ + NADPH → L-Idonate + NADP+ in the cytosol. L-indonate 5-dehydrogenase (NADP) (EC 1.1.1.264), encoded by idnD.
- 2-Dehydro-L-gulonate + H+ + NADPH → D-Gluconate + NADP+ in the cytosol. 2-Dehydro-L-gulonate reductase to gluconate (NADPH), encoded by ghrB.
- 2-Dehydro-L-gulonate + H+ + NADH → L-Idonate + NAD+ in the cytosol. 2-dehydro-L-gulonate reductase (NADH), encoded by ghrB.
- 2-Dehydro-L-gulonate + H+ + NADPH → L-Idonate + NADP+ in the cytosol. 2-dehydro-L-gulonate reductase (NADPH), encoded by ghrB.
- 2,5-diketo-D-gluconate + H+ + NADH → 5-Dehydro-D-gluconate + NAD+ in the cytosol. 2,5-diketo-D-gluconate reductase (NADH), encoded by ghrB.
- 2,5-diketo-D-gluconate + H+ + NADPH → 5-Dehydro-D-gluconate + NADP+ in the cytosol. 2,5-diketo-D-gluconate reductase (NADPH) (EC 1.1.1, 1.1.1.215), encoded by ghrB.
- 2,3-Dioxo-L-gulonate + H+ + NADH → 3-Dehydro-L-gulonate + NAD+ in the cytosol. 2,3 dioxo-L-gulonate reductase (EC 1.1.1.130), encoded by yiaK.
- 3-Dehydro-L-gulonate + ATP → 3-keto-L-gulonate-6-phosphate + ADP + H+ in the cytosol. 3-keto-L-gulonate kinase (EC 2.7.1.53), encoded by lyxK.
- D-tartrate → H2O + Oxaloacetate in the cytosol. D(-)-tartrate dehydratase (EC 4.2.1.81), encoded by fumB.
- D-Xylonate ⇌ 2-dehydro-3-deoxy-D-arabinonate + H2O in the cytosol. D-xylonate dehydratase, encoded by yagF or yjhG.
- D-Erythrose 4-phosphate + H2O → D-erythrose + Phosphate in the cytosol. Erythrose-4-phosphate phosphatase, encoded by ybiV or hxpA or yqaB or yigL or hxpB.
- D-Fructose 1-phosphate + H2O → D-Fructose + Phosphate in the cytosol. D-fructose 1-phosphate phosphatase, encoded by yqaB or hxpA or ybiV or yidA.
- L-Fucose ⇌ L-fuculose in the cytosol. L-fucose isomerase (EC 5.3.1.3), encoded by fucI.
- ATP + L-fuculose → ADP + L-Fuculose 1-phosphate + H+ in the cytosol. L-fuculokinase (EC 2.7.1.51), encoded by fucK.
- ATP + D-Fructose 1-phosphate → ADP + D-Fructose 1,6-bisphosphate + H+ in the cytosol. Fructose-1-phosphate kinase (EC 2.7.1.56), encoded by fruK.
- Psicoselysine ⇌ Fructoselysine in the cytosol. Fructoselysine 3-epimerase, encoded by frlC.
- ATP + Fructoselysine → ADP + Fructoselysine Phosphate + H+ in the cytosol. Fructoselysine Kinase, encoded by frlD.
- Glycerol 2-phosphate + H2O → Glycerol + Phosphate in the cytosol. Glycerol-2-phosphate phosphatase (EC 3.1.3.19), encoded by suhB.
- Glycerol 2-phosphate + H2O → Glycerol + Phosphate in the periplasm. Glycerol 2-phosphate phosphatase (periplasmic) (EC 3.1.3.19), encoded by aphA or phoA.
- D-Galactarate → 5-Dehydro-4-deoxy-D-glucarate + H2O in the cytosol. Galactarate dehydratase (EC 4.2.1.42), encoded by garD.
- 5-Dehydro-4-deoxy-D-glucarate → 2-Hydroxy-3-oxopropanoate + Pyruvate in the cytosol. 5-dehydro-4-deoxyglucarate aldolase (EC 4.1.2.20), encoded by garL.
- Hydroxypyruvate ⇌ 2-Hydroxy-3-oxopropanoate in the cytosol. Hydroxypyruvate isomerase (EC 5.3.1.22), encoded by hyi.
- 2-Hydroxy-3-oxopropanoate + H+ + NADH ⇌ (R)-Glycerate + NAD+ in the cytosol. Tartronate semialdehyde reductase (EC 1.1.1, 1.1.1.60), encoded by glxR or garR.
- L-Galactonate + NAD+ → H+ + NADH + D-Tagaturonate in the cytosol. L-galactonate oxidoreductase (EC 1.1.1.), encoded by lgoD.
- D-Galacturonate ⇌ D-Tagaturonate in the cytosol. Glucuronate isomerase (D-galacturonate) (EC 5.3.1.12), encoded by uxaC.
- D-Altronate + NAD+ ⇌ H+ + NADH + D-Tagaturonate in the cytosol. Tagaturonate reductase (EC 1.1.1.58), encoded by uxaB.
- D-Galactonate → 2-Dehydro-3-deoxy-D-galactonate + H2O in the cytosol. Galactonate dehydratase (EC 4.2.1.140, 4.2.1.6), encoded by dgoD.
- 2-Dehydro-3-deoxy-D-galactonate + ATP → 2-Dehydro-3-deoxy-D-galactonate 6-phosphate + ADP + H+ in the cytosol. 2-dehydro-3-deoxygalactonokinase (EC 2.7.1.178, 2.7.1.58), encoded by dgoK.
- Beta D-Galactose → D-Galactose in the periplasm. Aldose-1-epimerase (EC 5.1.3.3), encoded by galM.
- H2O + Melibiose → D-Galactose + D-Glucose in the cytosol. A-galactosidase (melibiose) (EC 3.2.1.22), encoded by melA.
- ATP + D-Galactose ⇌ ADP + Alpha-D-Galactose 1-phosphate + H+ in the cytosol. Galactokinase (EC 2.7.1.6), encoded by galK.
- D-Glucarate → 5-Dehydro-4-deoxy-D-glucarate + H2O in the cytosol. Glucarate dehydratase (EC 4.2.1.40), encoded by gudX or gudD.
- Galactitol 1-phosphate + NAD+ ⇌ H+ + NADH + D-Tagatose 6-phosphate in the cytosol. Galactitol-1-phosphate dehydrogenase (EC 1.1.1.251, 1.1.1.), encoded by gatD.
- ATP + D-Tagatose 6-phosphate → ADP + H+ + D-Tagatose 1,6-biphosphate in the cytosol. Phosphofructokinase (EC 2.7.1.11, 2.7.1.144, 2.7.1.56), encoded by pfkA.
- 3,4-dihydroxyphenylacetyl-CoA + H2O → 3-4-Dihydroxyphenylacetate + CoA + H+ in the cytosol. Hydroxyphenylacetyl-CoA thioesterase, encoded by paaI.
- 3-Phosphohydroxypyruvate + H2O → Hydroxypyruvate + Phosphate in the cytosol. 3-phosphohydroxypyruvate phosphatase, encoded by nudL.
- H+ + Hydroxypyruvate + NADH → (R)-Glycerate + NAD+ in the cytosol. Hydroxypyruvate reductase (NADH) (EC 1.1.1.26, 1.1.1.29, 1.1.1.81), encoded by ghrA or ghrB.
- H+ + Hydroxypyruvate + NADPH → (R)-Glycerate + NADP+ in the cytosol. Hydroxypyruvate reductase (NADPH) (EC 1.1.1, 1.1.1.79, 1.1.1.81), encoded by ghrA or ghrB.
- Myo-Inositol + O2 ⇌ D-Glucuronate + H2O + H+ in the cytosol. Myo-Inositol:oxygen oxidoreductase (EC 1.13.99.1), encoded by yhiJ.
- D-Glucuronate ⇌ D-Fructuronate in the cytosol. Glucuronate isomerase (D-glucuronate) (EC 5.3.1.12), encoded by uxaC.
- D-Mannonate + NAD+ ⇌ D-Fructuronate + H+ + NADH in the cytosol. Mannonate oxidoreductase (EC 1.1.1.57), encoded by uxuB.
- H2O + Lactose → D-Galactose + D-Glucose in the cytosol. B-galactosidase (EC 3.2.1.108, 3.2.1.23), encoded by lacZ.
- H2O + Lactose → D-Galactose + D-Glucose in the periplasm. B-galactosidase (EC 3.2.1.108, 3.2.1.23), encoded by bglX.
- L-Lyxose → L-Xylulose in the cytosol. Lyxose isomerase (EC 5.3.1.-), encoded by rhaA.
- ATP + L-Xylulose → ADP + H+ + L-Xylulose 5-phosphate in the cytosol. L-xylulokinase (EC 2.7.1.53), encoded by araB or lyxK.
- D-Malate + NAD+ → CO2 + NADH + Pyruvate in the cytosol. Malate decarboxylating oxidoreductase (decarboxylating) (EC 1.1.1.83), encoded by dmlA.
- H2O + 2(alpha-D-Mannosyl-6-phosphate)-D-glycerate → (R)-Glycerate + D-Mannose 6-phosphate in the cytosol. 2-O-alpha-mannosyl-6-phosphate-D-glycerate hydrolase (EC 3.2.1.170), encoded by mngB.
- H2O + D-Mannose 6-phosphate → D-Mannose + Phosphate in the cytosol. Mannose 6-phosphate phosphatase, encoded by ybiV or hxpB or yidA or yigL.
- ATP + D-Mannose → ADP + H+ + D-Mannose 6-phosphate in the cytosol. Hexokinase (D-mannose:ATP) (EC 2.7.1.1, 2.7.1.7), no gene assigned.
- D-Mannose 1-phosphate ⇌ D-Mannose 6-phosphate in the cytosol. Phosphomannomutase (EC 5.4.2.8), encoded by cpsG.
- H2O + 1-O-methyl-Beta-D-glucuronate → D-Glucuronate + Methanol in the cytosol. 1-O-Methyl-Beta-D-glucuronidase, encoded by uidA.
- D-Mannonate → 2-Dehydro-3-deoxy-D-gluconate + H2O in the cytosol. D-mannonate hydrolyase (EC 4.2.1.8), encoded by uxuA.
- 2-Oxobutanoate + CoA → Formate + Propanoyl-CoA in the cytosol. 2-Oxobutanoate formate lyase (EC 2.3.1, 2.3.1.54), encoded by (pflA and pflB and grcA) or (pflA and pflB) or (pflA and tdcE).
- Formyl-CoA(4-) + Oxalate ⇌ Formate + Oxalyl-CoA in the cytosol. Formyl-CoA Transferase (EC 2.8.3.16), encoded by frc.
- H+ + Oxalyl-CoA → CO2 + Formyl-CoA(4-) in the cytosol. Oxalyl-CoA decarboxylase (EC 4.1.1.8), encoded by oxc.
- 2-Phosphoglycolate + H2O → Glycolate + Phosphate in the cytosol. Phosphoglycolate phosphatase (EC 3.1.3.18), encoded by gph.
- Glycolate + Ubiquinone-8 → Glyoxylate + Ubiquinol-8 in the cytosol. Glycolate oxidase, encoded by glcD and glcE and glcF.
- Glycolate + Menaquinone 8 → Glyoxylate + Menaquinol 8 in the cytosol. Glycolate oxidase, encoded by glcD and glcE and glcF.
- 2-Demethylmenaquinone 8 + Glycolate → 2-Demethylmenaquinol 8 + Glyoxylate in the cytosol. Glycolate oxidase, encoded by glcD and glcE and glcF.
- Phenylhydantoin + H2O → Phenylureidoacetic acid in the cytosol. Phenylhydantoinase, encoded by hyuA.
- 6 H2O + Myo-Inositol hexakisphosphate → Myo-Inositol + 6 Phosphate in the periplasm. Phytase (periplasm), encoded by appA.
- H+ + D-Lactaldehyde + NADPH → (R)-Propane-1,2-diol + NADP+ in the cytosol. Propane-1,2-diol:NADP+ 1-oxidoreductase (EC 1.1.1), encoded by yahK.
- 2-Deoxy-D-ribose 1-phosphate ⇌ 2-Deoxy-D-ribose 5-phosphate in the cytosol. Phosphopentomutase 2 (deoxyribose) (EC 5.4.2.7), encoded by deoB.
- 2-Deoxy-D-ribose 5-phosphate → Acetaldehyde + Glyceraldehyde 3-phosphate in the cytosol. Deoxyribose-phosphate aldolase (EC 4.1.2.4), encoded by deoC.
- H+ + NADH + O2 + Phenylpropanoate → Cis-3-(3-carboxyethyl)-3,5-cyclohexadiene-1,2-diol + NAD+ in the cytosol. Phenylpropanoate Dioxygenase (EC 1.14.12.19), encoded by hcaD and hcaE and hcaC and hcaF.
- Cis-3-(3-carboxyethyl)-3,5-cyclohexadiene-1,2-diol + NAD+ → 3-(2,3-Dihydroxyphenyl)propanoate + H+ + NADH in the cytosol. 2,3-dihydroxyphenylpropionate dehydrogenase (EC 1.3.1.87), encoded by hcaB.
- ATP + Alpha-D-Ribose 1-phosphate → ADP + H+ + D-Ribose 1,5-bisphosphate in the cytosol. Ribose 1-phosphokinase, no gene assigned.
- H2O + Alpha-D-Ribose 5-phosphate → Phosphate + D-Ribose in the periplasm. Ribose 5-phosphate phosphatase, encoded by aphA or phoA.
- L-rhamnonate ⇌ H2O + 2-dehydro-3-deoxy-L-rhamnonate in the cytosol. L-rhamnonate dehydratase, encoded by rhmD.
- L-Rhamnose ⇌ L-Rhamnulose in the cytosol. L-rhamnose isomerase (EC 5.3.1.14), encoded by rhaA.
- ATP + L-Rhamnulose → ADP + H+ + L-Rhamnulose 1-phosphate in the cytosol. Rhamnulokinase (EC 2.7.1.5), encoded by rhaB.
- H2O + D-Ribulose 5-phosphate → Phosphate + D-Ribulose in the cytosol. Ribulose-5-Phosphate Phosphatase, encoded by hxpA.
- H2O + 1-(?-D-sulfoquinovosyl)glycerol → Glycerol + Sulphoquinovose in the cytosol. Sulfoquinovosidase, encoded by yihQ.
- Sulphoquinovose → 6-deoxy-6-sulphofructose in the cytosol. Sulfoquinovose isomerase, encoded by yihS.
- ATP + 6-deoxy-6-sulphofructose → ADP + H+ + 6-deoxy-6-sulphofructose 1-phosphate in the cytosol. 6-deoxy-6-sulfofructose kinase, encoded by yihV.
- 6-deoxy-6-sulphofructose 1-phosphate → Dihydroxyacetone phosphate + Sulpholactaldehyde in the cytosol. 6-deoxy-6-sulfofructose-1-phosphate aldolase, encoded by yihT.
- H+ + NADH + Sulpholactaldehyde → 2,3-Dihydroxypropane-1-sulfonate + NAD+ in the cytosol. 3-sulfolactaldehyde reductase, encoded by yihU.
- L-tartrate → H2O + Oxaloacetate in the cytosol. L(+)-tartrate dehydratase (EC 4.2.1.32), encoded by ttdB and ttdA.
- 2-Oxoglutarate + O2 + Taurine → Aminoacetaldehyde + CO2 + H+ + Sulfite + Succinate in the cytosol. Taurine dioxygenase (EC 1.14.11.17), encoded by tauD.
- H2O + Trehalose → 2 D-Glucose in the periplasm. Alpha,alpha-trehalase (periplasm) (EC 3.2.1.28), encoded by treA.
- H2O + UDP-N-acetyl-D-galactosamine → N-Acetyl-D-galactosamine 1-phosphate + 2 H+ + UMP in the periplasm. UDP-N-acetyl-D-galactosamine pyrophosphohydrolase (periplasm) (EC 3.6.1.45), encoded by ushA.
- N-Acetyl-D-galactosamine 1-phosphate + H2O → N-Acetyl-D-galactosamine + Phosphate in the periplasm. N-acetyl-D-galactosamine 1-phosphatase (periplasm) (EC 3.1.3.10), no gene assigned.
- H2O + UDP-N-acetyl-D-glucosamine → N-Acetyl-D-glucosamine 1-phosphate + 2 H+ + UMP in the periplasm. UDP-N-acetyl-D-glucosamine pyrophosphohydrolase (periplasm) (EC 3.6.1.45), encoded by ushA.
- N-Acetyl-D-glucosamine 1-phosphate + H2O → N-Acetyl-D-glucosamine + Phosphate in the periplasm. N-acetyl-D-glucosamine 1-phosphatase (periplasm) (EC 3.1.3.10), no gene assigned.
- H2O + UDPgalactose → Alpha-D-Galactose 1-phosphate + 2 H+ + UMP in the periplasm. UDPgalactose pyrophosphohydrolase (EC 3.6.1.45), encoded by ushA.
- Alpha-D-Galactose 1-phosphate + H2O → D-Galactose + Phosphate in the periplasm. D-galactose 1-phosphatase (EC 3.1.3.94), encoded by agp.
- H2O + UDPglucose → D-Glucose 1-phosphate + 2 H+ + UMP in the periplasm. UDPglucose pyrophosphohydrolase (EC 3.6.1.45, 3.6.1.8, 3.6.1.9), encoded by ushA.
- H2O + UDP-D-glucuronate → D-Glucuronate 1-phosphate + 2 H+ + UMP in the periplasm. UDP-D-glucuronate pyrophosphohydrolase (periplasm), encoded by ushA.
- D-Glucuronate 1-phosphate + H2O → D-Glucuronate + Phosphate in the periplasm. Glucuronate 1-phosphate phosphatase (periplasm), no gene assigned.
- NAD+ + (-)-Ureidoglycolate → H+ + NADH + Oxalureate in the cytosol. Ureidoglycolate dehydrogenase (EC 1.1.1.154, 1.1.1.350), encoded by allD.
- H2O + Uridine → D-Ribose + Uracil in the cytosol. Uridine hydrolase (EC 3.2.2.3), encoded by rihB or rihA or rihC.
- D-Xylose ⇌ D-Xylulose in the cytosol. Xylose isomerase (EC 5.3.1.5), encoded by xylA.
- ATP + D-Xylulose → ADP + H+ + D-Xylulose 5-phosphate in the cytosol. Xylulokinase (EC 2.7.1.17), encoded by araB or xylB.
- Gamma-glutamyl-gamma-butyraldehyde + H2O + NADP+ ⇌ Gamma-glutamyl-gamma aminobutyric acid + 2 H+ + NADPH in the cytosol. Gamma-glutamyl-gamma aminobutyric acid dehydrogenase (EC 1.2.1.-), encoded by puuC.
- Gamma-glutamyl-gamma aminobutyric acid + H2O → 4-Aminobutanoate + L-Glutamate in the cytosol. Gamma-glutamyl-gamma-aminobutyric acid hydrolase (EC 3.5.1.94), encoded by puuD.
- ATP + L-Glutamate + Putrescine → ADP + Gamma-glutamyl-putrescine + H+ + Phosphate in the cytosol. Gamma glutamyl putrescine synthase (EC 6.3.1.11), encoded by puuA.
- Gamma-glutamyl-putrescine + H2O + O2 → Gamma-glutamyl-gamma-butyraldehyde + Hydrogen peroxide + Ammonium in the cytosol. Gamma glutamyl putrescine oxidase, encoded by puuB.

Genes: yqhD, yjhH, yagE, ghrB, yigL, hxpB, hxpA, cof, yghU, yfcG, paaY, mhpA, puuC, lyxK, yihU, idnO, kduD, yihV, yihT, kdsD, gutQ, amyA, malS, bglA, bglB, ascB, atoA, atoD, ydiF, acs, prpE, murQ, nanA, rihC, nagA, adhP, adhE, feaB, aldB, yghA, ybbO, ahr, yqaB, alsK, rpiB, alsE, uxaA, malQ, nanE, nanK, fucI, araA, phnL, phnH, phnI, phnG, ulaG, chbF, pdeF, dosP, pdeH, pdeR, pdeL, hdhA, hcaD, hcaE, hcaC, hcaF, phnJ, curA, rihB, rihA, ygeX, chbG, dgoK, kdgK, dgoA, paaF, dhaK, dhaM, ptsI, ptsH, dhaL, hcaB, mhpB, nfsB, dkgA, dkgB, yiaK, deoC, fumB, yagF, yjhG, ybiV, yidA, fucK, ygbL, fucA, frc, fruK, frlB, frlC, frlD, suhB, aphA, phoA, gpsA, umpH, nagB, agp, garD, lgoD, dgoD, galK, galM, melA, puuD, puuB, puuA, maa, garL, gudX, gudD, gatD, gldA, glcD, glcE, glcF, glpK, gntK, idnK, yieH, uxaC, paaH, mak, mhpC, mhpE, paaI, hyi, nudL, ghrA, idnD, yhiJ, ulaD, sgbH, lacZ, bglX, aldA, fucO, yahK, yfaU, rhaA, mtlD, dmlA, manA, uxuB, mngB, prpD, prpB, prpC, uidA, acnB, malZ, malP, scpB, scpA, uxuA, pflA, pflB, grcA, tdcE, mhpD, oxc, paaZ, paaJ, paaG, paaD, paaA, paaE, paaB, paaC, paaK, yhdH, pfkA, gph, pgm, ycjU, hyuA, appA, cpsG, tdcD, scpC, deoB, phnP, pta, phnN, rbsK, araB, araD, ulaF, sgbE, rhmD, rhaB, rhaD, phnM, srlD, yihQ, yihS, uxaB, ttdB, ttdA, tauD, kbaZ, kbaY, gatZ, gatY, treC, otsB, otsA, treF, treA, glxR, garR, ushA, galE, galT, allD, ulaE, sgbU, xylA, xylB

Subsystem: Alternate Carbon Metabolism